A KEGG organism pathway
Organism: Nitrosomonas sp. Is79A3 (Prokaryotes > Bacteria > Betaproteobacteria > Nitrosomonas)
The steps and any description are KEGG's general ones. This genome's genes are matched to them by orthology.
Only part of this genome's gene assignments is listed here.

[Interactions and regulation (reference wiring, genes placed by orthology)]
* beta-Lactam antibiotics inhibits Nit79A3_2789 [mrcA], Nit79A3_0889 [mrdA], Nit79A3_3530 [ftsI] and the complex of Nit79A3_0093 [acrB]/Nit79A3_1140 [acrB] + Nit79A3_0094 [acrA]/Nit79A3_1139 [acrA] + Nit79A3_3556 [tolC]/Nit79A3_0095 [oprM]/Nit79A3_2255 [oprM].
* beta-Lactam antibiotics indirectly activates Nit79A3_1159 [ampG].
* Nit79A3_1159 [ampG] indirectly activates Nit79A3_1950 [nagZ].

[Genes]
* Nit79A3_1950: glycoside hydrolase family 3 domain protein [K01207; EC 3.2.1.52]
* Nit79A3_0094: efflux transporter, RND family, MFP subunit [K03585]
* Nit79A3_1139: efflux transporter, RND family, MFP subunit [K03585]
* Nit79A3_3530: penicillin-binding protein transpeptidase [K03587; EC 3.4.16.4]
* Nit79A3_2789: penicillin-binding protein, 1A family [K05366; EC 2.4.99.28, 3.4.16.4]
* Nit79A3_0889: penicillin-binding protein 2 [K05515; EC 3.4.16.4]
* Nit79A3_1159: major facilitator superfamily MFS_1 [K08218]
* Nit79A3_3556: type I secretion outer membrane protein, TolC family [K12340]
* Nit79A3_0093: transporter, hydrophobe/amphiphile efflux-1 (HAE1) family [K18138]
* Nit79A3_1140: transporter, hydrophobe/amphiphile efflux-1 (HAE1) family [K18138]
* Nit79A3_0095: RND efflux system, outer membrane lipoprotein, NodT family [K18139]
* Nit79A3_2255: RND efflux system, outer membrane lipoprotein, NodT family [K18139]

This pathway is beta-Lactam resistance - Nitrosomonas sp. Is79A3.
KEGG pathway nii01501
Class: Human Diseases > Drug resistance: antimicrobial
